# Biosynthesis of secondary metabolites - Mycobacterium canettii CIPT 140070010 (part 3 of 3)
KEGG pathway mcx01110
Organism: Mycobacterium canettii CIPT 140070010 (Prokaryotes > Bacteria > Actinomycetota > Mycobacterium)
The steps and any description are KEGG's general ones. This genome's genes are matched to them by orthology.

## Further reactions
- sn-Glycerol 3-phosphate <=> Glycerone phosphate. sn-Glycerol 3-phosphate + FAD <=> Glycerone phosphate + FADH2 (R00848, EC 1.1.5.3). Catalysed by glycerol-3-phosphate dehydrogenase: glpD (BN42_40173), glpD (BN42_41360).
- sn-Glycerol 3-phosphate <=> 1-Acyl-sn-glycerol 3-phosphate. sn-Glycerol 3-phosphate + Acyl-CoA <=> 1-Acyl-sn-glycerol 3-phosphate + CoA (R00851, EC 2.3.1.15). Catalysed by glycerol-3-phosphate O-acyltransferase: plsB (BN42_21482), plsB (BN42_40433).
- D-Ribulose 5-phosphate <=> D-Xylulose 5-phosphate (R01529, EC 5.1.3.1). Catalysed by ribulose-phosphate 3-epimerase: rpe (BN42_21324).
- 2-Polyprenyl-6-methoxy-1,4-benzoquinone <=> 2-Polyprenyl-3-methyl-6-methoxy-1,4-benzoquinone. 2-Polyprenyl-6-methoxy-1,4-benzoquinone + S-Adenosyl-L-methionine <=> 2-Polyprenyl-3-methyl-6-methoxy-1,4-benzoquinone + S-Adenosyl-L-homocysteine (R08774). Catalysed by demethylmenaquinone methyltransferase / 2-methoxy-6-polyprenyl-1,4-benzoquinol methylase: ubiE.
- D-Fructose 6-phosphate <=> D-Fructose 1,6-bisphosphate. ATP + D-Fructose 6-phosphate <=> ADP + D-Fructose 1,6-bisphosphate (R00756, EC 2.7.1.11). Catalysed by 6-phosphofructokinase 2: pfkB (BN42_30333); ATP-dependent phosphofructokinase / diphosphate-dependent phosphofructokinase: pfkA (BN42_41018).
- D-Fructose 1,6-bisphosphate <=> Glycerone phosphate + D-Glyceraldehyde 3-phosphate (R01068, EC 4.1.2.13). Catalysed by fructose-bisphosphate aldolase, class II: fba (BN42_20090).
- D-Glyceraldehyde 3-phosphate <=> Glycerone phosphate (R01015, EC 5.3.1.1). Catalysed by triosephosphate isomerase (TIM): tpi (BN42_21352).
- D-Glyceraldehyde 3-phosphate <=> 3-Phospho-D-glyceroyl phosphate. D-Glyceraldehyde 3-phosphate + Orthophosphate + NAD+ <=> 3-Phospho-D-glyceroyl phosphate + NADH + H+ (R01061, EC 1.2.1.12). Catalysed by glyceraldehyde 3-phosphate dehydrogenase (phosphorylating): gap (BN42_21350).
- D-Glyceraldehyde 3-phosphate + D-Fructose 6-phosphate <=> D-Erythrose 4-phosphate + D-Xylulose 5-phosphate. D-Fructose 6-phosphate + D-Glyceraldehyde 3-phosphate <=> D-Erythrose 4-phosphate + D-Xylulose 5-phosphate (R01067, EC 2.2.1.1). Catalysed by transketolase: tkt (BN42_21365).
- D-Glyceraldehyde 3-phosphate + Sedoheptulose 7-phosphate <=> D-Xylulose 5-phosphate + D-Ribose 5-phosphate. Sedoheptulose 7-phosphate + D-Glyceraldehyde 3-phosphate <=> D-Ribose 5-phosphate + D-Xylulose 5-phosphate (R01641, EC 2.2.1.1). Catalysed by transketolase: tkt.
- D-Ribose 5-phosphate <=> 5-Phospho-alpha-D-ribose 1-diphosphate. ATP + D-Ribose 5-phosphate <=> AMP + 5-Phospho-alpha-D-ribose 1-diphosphate (R01049, EC 2.7.6.1). Catalysed by ribose-phosphate pyrophosphokinase: prsA (BN42_20841).
- D-Ribose 5-phosphate <=> D-Ribulose 5-phosphate (R01056, EC 5.3.1.6). Catalysed by ribose 5-phosphate isomerase B: rpiB (BN42_40413).
- D-Glyceraldehyde 3-phosphate + Sedoheptulose 7-phosphate <=> D-Erythrose 4-phosphate + D-Fructose 6-phosphate. Sedoheptulose 7-phosphate + D-Glyceraldehyde 3-phosphate <=> D-Erythrose 4-phosphate + D-Fructose 6-phosphate (R08575, EC 2.2.1.2). Catalysed by transaldolase: tal (BN42_21364).
- D-Fructose 6-phosphate <=> D-Fructose 1,6-bisphosphate. D-Fructose 1,6-bisphosphate + H2O <=> D-Fructose 6-phosphate + Orthophosphate (R00762, EC 3.1.3.11). Catalysed by fructose-1,6-bisphosphatase II: BN42_20946.
- D-Fructose 6-phosphate <=> D-Fructose 1,6-bisphosphate. Diphosphate + D-Fructose 6-phosphate <=> Orthophosphate + D-Fructose 1,6-bisphosphate (R00764, EC 2.7.1.90). Catalysed by ATP-dependent phosphofructokinase / diphosphate-dependent phosphofructokinase: pfkA.
- 2-Oxoadipate <=> Glutaryl-CoA. 2-Oxoadipate + CoA + NAD+ <=> Glutaryl-CoA + CO2 + NADH + H+ (R01933, EC 1.2.1.-). Catalysed by dihydrolipoyl dehydrogenase: lpd.
- Glutaryl-CoA <=> Crotonoyl-CoA. Glutaryl-CoA + Electron-transferring flavoprotein <=> Crotonoyl-CoA + Reduced electron-transferring flavoprotein + CO2 (R02488, EC 1.3.8.6). Catalysed by glutaryl-CoA dehydrogenase: fadE (BN42_20120).
- Cephalosporin C <=> (7R)-7-(5-Carboxy-5-oxopentanoyl)aminocephalosporinate. Cephalosporin C + H2O + Oxygen <=> (7R)-7-(5-Carboxy-5-oxopentanoyl)aminocephalosporinate + Ammonia + Hydrogen peroxide (R07400, EC 1.4.3.3). Catalysed by D-amino-acid oxidase: aao (BN42_30196).
- Indole <=> L-Tryptophan. L-Serine + Indole <=> L-Tryptophan + H2O (R00674, EC 4.2.1.20). Catalysed by tryptophan synthase alpha chain: trpA; tryptophan synthase beta chain: trpB.
- L-Arginine <=> L-Citrulline. L-Arginine + H2O <=> L-Citrulline + Ammonia (R00552, EC 3.5.3.6). Catalysed by arginine deiminase: arcA (BN42_20824).
- Propanoyl-CoA <=> (S)-Methylmalonyl-CoA. ATP + Propanoyl-CoA + HCO3- <=> ADP + Orthophosphate + (S)-Methylmalonyl-CoA (R01859, EC 6.4.1.3). Catalysed by acetyl-CoA/propionyl-CoA/long-chain acyl-CoA carboxylase, biotin carboxylase, biotin carboxyl carrier protein: accA; acetyl-CoA/propionyl-CoA carboxylase carboxyl transferase subunit: accD; propionyl-CoA/long-chain acyl-CoA carboxylase carboxyl transferase subunit: accD (BN42_41337); acyl-CoA carboxylase epsilon subunit: BN42_41339.
- Prephenate <=> 3-(4-Hydroxyphenyl)pyruvate. Prephenate + NAD+ <=> 3-(4-Hydroxyphenyl)pyruvate + CO2 + NADH + H+ (R01728, EC 1.3.1.12). Catalysed by prephenate dehydrogenase: BN42_90273.
- Isocitrate <=> Oxalosuccinate. Isocitrate + NADP+ <=> Oxalosuccinate + NADPH + H+ (R01899, EC 1.1.1.42). Catalysed by isocitrate dehydrogenase: icd (BN42_10099), icd (BN42_41402).
- Oxalosuccinate <=> 2-Oxoglutarate. Oxalosuccinate <=> 2-Oxoglutarate + CO2 (R00268, EC 1.1.1.42). Catalysed by isocitrate dehydrogenase: icd.
- (S)-Malate <=> Oxaloacetate. (S)-Malate + Quinone <=> Oxaloacetate + Hydroquinone (R00361, EC 1.1.5.4). Catalysed by malate dehydrogenase (quinone): mqo (BN42_40839).
- (S)-Malate <=> Fumarate. (S)-Malate <=> Fumarate + H2O (R01082, EC 4.2.1.2). Catalysed by fumarate hydratase, class II: fum (BN42_20945).
- D-Glucose 1-phosphate <=> alpha-D-Glucose 6-phosphate (R00959, EC 5.4.2.2). Catalysed by phosphoglucomutase: pgm (BN42_41082).
- alpha-D-Glucose 6-phosphate <=> beta-D-Glucose 6-phosphate (R02739, EC 5.3.1.9). Catalysed by glucose-6-phosphate isomerase: pgi (BN42_20759).
- beta-D-Glucose 6-phosphate <=> D-Glucono-1,5-lactone 6-phosphate. beta-D-Glucose 6-phosphate + NADP+ <=> D-Glucono-1,5-lactone 6-phosphate + NADPH + H+ (R02736, EC 1.1.1.363, 1.1.1.49). Catalysed by glucose-6-phosphate 1-dehydrogenase: zwf (BN42_20972), zwf (BN42_21363).
- D-Glucono-1,5-lactone 6-phosphate <=> 6-Phospho-D-gluconate. D-Glucono-1,5-lactone 6-phosphate + H2O <=> 6-Phospho-D-gluconate (R02035, EC 3.1.1.31). Catalysed by 6-phosphogluconolactonase: devB (BN42_21361).
- 6-Phospho-D-gluconate <=> D-Ribulose 5-phosphate. 6-Phospho-D-gluconate + NADP+ <=> D-Ribulose 5-phosphate + CO2 + NADPH + H+ (R01528, EC 1.1.1.44). Catalysed by 6-phosphogluconate dehydrogenase: gnd (BN42_20973), gnd (BN42_30107).
- 6-Phospho-D-gluconate <=> D-Ribulose 5-phosphate. 6-Phospho-D-gluconate + NAD+ <=> D-Ribulose 5-phosphate + CO2 + NADH + H+ (R10221, EC 1.1.1.343). Catalysed by 6-phosphogluconate dehydrogenase: gnd.
- beta-D-Glucose 6-phosphate <=> D-Glucono-1,5-lactone 6-phosphate. beta-D-Glucose 6-phosphate + NAD+ <=> D-Glucono-1,5-lactone 6-phosphate + NADH + H+ (R10907, EC 1.1.1.363). Catalysed by glucose-6-phosphate 1-dehydrogenase: zwf.
- alpha-D-Glucose 6-phosphate <=> beta-D-Fructose 6-phosphate (R02740, EC 5.3.1.9). Catalysed by glucose-6-phosphate isomerase: pgi.
- alpha-D-Glucose 6-phosphate <=> D-Fructose 6-phosphate (R13199, EC 5.3.1.9). Catalysed by glucose-6-phosphate isomerase: pgi.
- D-Glucose 1-phosphate <=> D-Glucose 6-phosphate (R08639, EC 5.4.2.2). Catalysed by phosphoglucomutase: pgm.
- D-Glucose 6-phosphate <=> D-Glucose. ATP + D-Glucose <=> ADP + D-Glucose 6-phosphate (R00299, EC 2.7.1.2). Catalysed by glucokinase: BN42_20394.
- D-Glucose 6-phosphate <=> D-Fructose 6-phosphate (R00771, EC 5.3.1.9). Catalysed by glucose-6-phosphate isomerase: pgi.
- D-Glucose 6-phosphate <=> 1D-myo-Inositol 3-phosphate (R07324, EC 5.5.1.4). Catalysed by myo-inositol-1-phosphate synthase: ino (BN42_10070).
- 1D-myo-Inositol 3-phosphate <=> myo-Inositol. 1D-myo-Inositol 3-phosphate + H2O <=> myo-Inositol + Orthophosphate (R01187, EC 3.1.3.25). Catalysed by myo-inositol-1(or 4)-monophosphatase: impA (BN42_21526), suhB (BN42_40676).
- Starch <=> D-Glucose 1-phosphate. Starch + Orthophosphate <=> Amylose + D-Glucose 1-phosphate (R02111, EC 2.4.1.1). Catalysed by glycogen phosphorylase: glgP (BN42_21236); 4-alpha-glucanotransferase: malQ (BN42_30037).
- Starch <=> Maltose + Dextrin. Starch <=> Dextrin + Maltose (R02112, EC 3.2.1.1). Catalysed by maltose alpha-D-glucosyltransferase / alpha-amylase: treS (BN42_10165).
- Maltodextrin <=> Maltose. Maltodextrin + H2O <=> Maltose (R11262, EC 3.2.1.1). Catalysed by maltose alpha-D-glucosyltransferase / alpha-amylase: treS.
- alpha,alpha-Trehalose <=> D-Glucose. alpha,alpha-Trehalose + H2O <=> 2 D-Glucose (R00010, EC 3.2.1.28). Catalysed by alpha,alpha-trehalase: otsB (BN42_30304); alpha,alpha-trehalase: BN42_40342.
- L-Homoserine <=> O-Succinyl-L-homoserine. Succinyl-CoA + L-Homoserine <=> CoA + O-Succinyl-L-homoserine (R01777, EC 2.3.1.46). Catalysed by homoserine O-acetyltransferase/O-succinyltransferase: metX (BN42_41405).
- O-Succinyl-L-homoserine <=> Succinate + L-Cystathionine. O-Succinyl-L-homoserine + L-Cysteine <=> L-Cystathionine + Succinate (R03260, EC 2.5.1.48). Catalysed by cystathionine gamma-synthase: metB (BN42_20928).
- Succinate <=> Succinyl-CoA. ATP + Succinate + CoA <=> ADP + Orthophosphate + Succinyl-CoA (R00405, EC 6.2.1.5). Catalysed by succinyl-CoA synthetase alpha subunit: sucD (BN42_20764); succinyl-CoA synthetase beta subunit: sucC (BN42_20763).
- Succinate <=> Fumarate. Quinone + Succinate <=> Hydroquinone + Fumarate (R02164, EC 1.3.5.1). Catalysed by succinate dehydrogenase flavoprotein subunit: BN42_10292, sdhA (BN42_41379); succinate dehydrogenase iron-sulfur subunit: BN42_10291, sdhB (BN42_41380); succinate dehydrogenase cytochrome b subunit: sdhC (BN42_41377); succinate dehydrogenase membrane anchor subunit: sdhD (BN42_41378); succinate dehydrogenase flavoprotein subunit: frdA (BN42_21484); succinate dehydrogenase iron-sulfur subunit: frdB (BN42_21485); succinate dehydrogenase subunit C: frdC (BN42_21486); succinate dehydrogenase subunit D: frdD (BN42_21487).
- L-Threonine <=> 2-Oxobutanoate. L-Threonine <=> 2-Oxobutanoate + Ammonia (R00996, EC 4.3.1.19). Catalysed by threonine dehydratase: ilvA.
- beta-Citronellol <=> (R)-(+)-Citronellal. beta-Citronellol + NAD+ <=> (R)-(+)-Citronellal + NADH + H+ (R10125, EC 1.1.1.-). Catalysed by citronellol/citronellal dehydrogenase: BN42_41274.
- Penicillin <=> Penicilloic acid. Penicillin + H2O <=> Penicilloic acid (R06363, EC 3.5.2.6). Catalysed by beta-lactamase class A: blaC (BN42_30379).
- Fe-coproporphyrin III <=> Coproporphyrin III. Fe-coproporphyrin III + 2 H+ <=> Coproporphyrin III + Fe2+ (R11329, EC 4.99.1.9). Catalysed by protoporphyrin/coproporphyrin ferrochelatase: hemZ.
- Aminofructose 6-phosphate <=> Iminoerythrose 4-phosphate. Aminofructose 6-phosphate + D-Ribose 5-phosphate <=> Iminoerythrose 4-phosphate + Sedoheptulose 7-phosphate (R06590, EC 2.2.1.1). Catalysed by transketolase: tkt.
- AMP <=> ADP. ATP + AMP <=> 2 ADP (R00127, EC 2.7.4.3). Catalysed by adenylate kinase: adk (BN42_20492).
- IMP <=> 1-(5'-Phosphoribosyl)-5-formamido-4-imidazolecarboxamide. IMP + H2O <=> 1-(5'-Phosphoribosyl)-5-formamido-4-imidazolecarboxamide (R01127, EC 3.5.4.10). Catalysed by phosphoribosylaminoimidazolecarboxamide formyltransferase / IMP cyclohydrolase: purH (BN42_20772).
- IMP <=> Xanthosine 5'-phosphate. IMP + NAD+ + H2O <=> Xanthosine 5'-phosphate + NADH + H+ (R01130, EC 1.1.1.205). Catalysed by IMP dehydrogenase: guaB (BN42_50068), guaB (BN42_50069).
- Xanthosine 5'-phosphate <=> Xanthine. Xanthosine 5'-phosphate + Diphosphate <=> Xanthine + 5-Phospho-alpha-D-ribose 1-diphosphate (R02142, EC 2.4.2.8). Catalysed by hypoxanthine phosphoribosyltransferase: hpt (BN42_90125).
- Xanthosine <=> Xanthine. Xanthosine + H2O <=> Xanthine + D-Ribose (R02143, EC 3.2.2.1). Catalysed by purine nucleosidase: iunH (BN42_50050).
- Xanthosine <=> Xanthine. Xanthosine + Orthophosphate <=> Xanthine + alpha-D-Ribose 1-phosphate (R02297, EC 2.4.2.1). Catalysed by purine-nucleoside phosphorylase: deoD (BN42_41366).
- L-Asparagine <=> L-Aspartate. L-Asparagine + H2O <=> L-Aspartate + Ammonia (R00485, EC 3.5.1.1). Catalysed by L-asparaginase: ansA (BN42_21469).
- Sulfate <=> Adenylyl sulfate. ATP + Sulfate <=> Diphosphate + Adenylyl sulfate (R00529, EC 2.7.7.4). Catalysed by bifunctional enzyme CysN/CysC: BN42_21165.
- L-Asparagine <=> L-Aspartate. ATP + L-Aspartate + L-Glutamine + H2O <=> AMP + Diphosphate + L-Asparagine + L-Glutamate (R00578, EC 6.3.5.4). Catalysed by asparagine synthase (glutamine-hydrolysing): asnB (BN42_40116).
- Ethanol <=> Acetaldehyde. Ethanol + NADP+ <=> Acetaldehyde + NADPH + H+ (R00746, EC 1.1.1.2). Catalysed by alcohol dehydrogenase (NADP+): adhC (BN42_41052).
- Ethanol <=> Acetaldehyde. Ethanol + NAD+ <=> Acetaldehyde + NADH + H+ (R00754, EC 1.1.1.1). Catalysed by alcohol dehydrogenase: adh (BN42_21461); S-(hydroxymethyl)glutathione dehydrogenase / alcohol dehydrogenase: adhB (BN42_20519); alcohol dehydrogenase, propanol-preferring: adhA (BN42_30125).
- 5-Phosphoribosylamine <=> 5-Phospho-alpha-D-ribose 1-diphosphate. 5-Phosphoribosylamine + Diphosphate + L-Glutamate <=> L-Glutamine + 5-Phospho-alpha-D-ribose 1-diphosphate + H2O (R01072, EC 2.4.2.14). Catalysed by amidophosphoribosyltransferase: purF (BN42_20569).
- L-Leucine <=> 4-Methyl-2-oxopentanoate. L-Leucine + 2-Oxoglutarate <=> 4-Methyl-2-oxopentanoate + L-Glutamate (R01090, EC 2.6.1.42). Catalysed by branched-chain amino acid aminotransferase: ilvE.
- Butanoyl-CoA <=> Crotonoyl-CoA. Butanoyl-CoA + FAD <=> FADH2 + Crotonoyl-CoA (R01175, EC 1.3.8.7). Catalysed by acyl-CoA dehydrogenase: fadE (BN42_10170), fadE (BN42_10193), fadE (BN42_10276), fadE (BN42_20793), fadE (BN42_41183).
- beta-D-Glucose <=> beta-D-Glucose 6-phosphate. ATP + beta-D-Glucose <=> ADP + beta-D-Glucose 6-phosphate (R01600, EC 2.7.1.2). Catalysed by glucokinase: BN42_20394.
- beta-D-Glucose <=> beta-D-Glucose 6-phosphate. Polyphosphate + beta-D-Glucose <=> Polyphosphate + beta-D-Glucose 6-phosphate (R02187, EC 2.7.1.63). Catalysed by polyphosphate glucokinase: ppgK (BN42_40677).
- Apo-[acyl-carrier protein] <=> Acyl-carrier protein. CoA + Apo-[acyl-carrier protein] <=> Adenosine 3',5'-bisphosphate + Acyl-carrier protein (R01625, EC 2.7.8.7). Catalysed by holo-[acyl-carrier protein] synthase: acpS (BN42_40481); enterobactin synthetase component D / holo-[acyl-carrier protein] synthase: BN42_40772.
- alpha-D-Glucose <=> alpha-D-Glucose 6-phosphate. ATP + alpha-D-Glucose <=> ADP + alpha-D-Glucose 6-phosphate (R01786, EC 2.7.1.2). Catalysed by glucokinase: BN42_20394.
- (S)-3-Hydroxybutanoyl-CoA <=> Acetoacetyl-CoA. (S)-3-Hydroxybutanoyl-CoA + NAD+ <=> Acetoacetyl-CoA + NADH + H+ (R01975, EC 1.1.1.35). Catalysed by 3-hydroxyacyl-CoA dehydrogenase / enoyl-CoA hydratase / 3-hydroxybutyryl-CoA epimerase: fadB (BN42_20640).
- alpha-D-Glucose <=> alpha-D-Glucose 6-phosphate. Polyphosphate + alpha-D-Glucose <=> Polyphosphate + alpha-D-Glucose 6-phosphate (R02189, EC 2.7.1.63). Catalysed by polyphosphate glucokinase: ppgK.
- N-Acetylornithine <=> N-Acetyl-L-glutamate 5-semialdehyde. N-Acetylornithine + 2-Oxoglutarate <=> N-Acetyl-L-glutamate 5-semialdehyde + L-Glutamate (R02283, EC 2.6.1.11). Catalysed by acetylornithine/N-succinyldiaminopimelate aminotransferase: argD (BN42_21583).
- Prunasin <=> Mandelonitrile. Prunasin + H2O <=> Mandelonitrile + D-Glucose (R02558, EC 3.2.1.21). Catalysed by beta-glucosidase: bglS.
- Long-chain alcohol <=> Wax ester. Long-chain acyl-CoA + Long-chain alcohol <=> CoA + Wax ester (R13459, EC 2.3.1.75). Catalysed by wax synthase / diacylglycerol O-acyltransferase: BN42_10265, BN42_20680, BN42_21340, BN42_30011, BN42_40205, BN42_40435, BN42_41104, BN42_41105, BN42_41170, BN42_41284, BN42_50031, BN42_50156, BN42_90253, BN42_90260.
- Prunasin <=> Amygdalin. Prunasin + D-Glucose <=> Amygdalin + H2O (R02985, EC 3.2.1.21). Catalysed by beta-glucosidase: bglS.
- (S)-3-Hydroxybutanoyl-CoA <=> Crotonoyl-CoA. (S)-3-Hydroxybutanoyl-CoA <=> Crotonoyl-CoA + H2O (R03026, EC 4.2.1.17). Catalysed by enoyl-CoA hydratase: echA (BN42_20918), echA (BN42_21395), echA (BN42_40438), echA (BN42_41044); 3-hydroxyacyl-CoA dehydrogenase / enoyl-CoA hydratase / 3-hydroxybutyryl-CoA epimerase: fadB.
- (S)-2-Methylbutanoyl-CoA <=> 2-Methylbut-2-enoyl-CoA. (S)-2-Methylbutanoyl-CoA + Acceptor <=> 2-Methylbut-2-enoyl-CoA + Reduced acceptor (R03172, EC 1.3.8.5, 1.3.8.7). Catalysed by acyl-CoA dehydrogenase: fadE; short-chain 2-methylacyl-CoA dehydrogenase: fadE (BN42_40456).
- Links (S)-2-Methylbutanoyl-CoA and CoA. (S)-2-Methylbutanoyl-CoA + Enzyme N6-(dihydrolipoyl)lysine <=> CoA + [Dihydrolipoyllysine-residue (2-methylpropanoyl)transferase] S-(2-methylbutanoyl)dihydrolipoyllysine (R03174, EC 2.3.1.168). Catalysed by 2-oxoisovalerate dehydrogenase E2 component (dihydrolipoyl transacylase): pdhC (BN42_40450).
- 5-Phosphoribosylamine <=> 5'-Phosphoribosylglycinamide. ATP + 5-Phosphoribosylamine + Glycine <=> ADP + Orthophosphate + 5'-Phosphoribosylglycinamide (R04144, EC 6.3.4.13). Catalysed by phosphoribosylamine---glycine ligase: purD (BN42_20531).
- 5'-Phosphoribosylglycinamide <=> 5'-Phosphoribosyl-N-formylglycinamide. 10-Formyltetrahydrofolate + 5'-Phosphoribosylglycinamide <=> Tetrahydrofolate + 5'-Phosphoribosyl-N-formylglycinamide (R04325, EC 2.1.2.2). Catalysed by phosphoribosylglycinamide formyltransferase 1: purN (BN42_20771).
- 5'-Phosphoribosyl-N-formylglycinamide <=> 2-(Formamido)-N1-(5'-phosphoribosyl)acetamidine. ATP + 5'-Phosphoribosyl-N-formylglycinamide + L-Glutamine + H2O <=> ADP + Orthophosphate + 2-(Formamido)-N1-(5'-phosphoribosyl)acetamidine + L-Glutamate (R04463, EC 6.3.5.3). Catalysed by phosphoribosylformylglycinamidine synthase subunit PurS: BN42_20549; phosphoribosylformylglycinamidine synthase subunit PurQ / glutaminase: purQ; phosphoribosylformylglycinamidine synthase subunit PurL: purL (BN42_20564).
- 2-(Formamido)-N1-(5'-phosphoribosyl)acetamidine <=> Aminoimidazole ribotide. ATP + 2-(Formamido)-N1-(5'-phosphoribosyl)acetamidine <=> ADP + Orthophosphate + Aminoimidazole ribotide (R04208, EC 6.3.3.1). Catalysed by phosphoribosylformylglycinamidine cyclo-ligase: purM (BN42_20570).
- Aminoimidazole ribotide <=> 5-Carboxyamino-1-(5-phospho-D-ribosyl)imidazole. ATP + Aminoimidazole ribotide + HCO3- <=> ADP + Orthophosphate + 5-Carboxyamino-1-(5-phospho-D-ribosyl)imidazole (R07404, EC 6.3.4.18). Catalysed by 5-(carboxyamino)imidazole ribonucleotide synthase: purK (BN42_41333).
- 5-Carboxyamino-1-(5-phospho-D-ribosyl)imidazole <=> 1-(5-Phospho-D-ribosyl)-5-amino-4-imidazolecarboxylate (R07405, EC 5.4.99.18). Catalysed by 5-(carboxyamino)imidazole ribonucleotide mutase: purE (BN42_41332).
- 1-(5-Phospho-D-ribosyl)-5-amino-4-imidazolecarboxylate <=> 1-(5'-Phosphoribosyl)-5-amino-4-(N-succinocarboxamide)-imidazole. ATP + 1-(5-Phospho-D-ribosyl)-5-amino-4-imidazolecarboxylate + L-Aspartate <=> ADP + Orthophosphate + 1-(5'-Phosphoribosyl)-5-amino-4-(N-succinocarboxamide)-imidazole (R04591, EC 6.3.2.6). Catalysed by phosphoribosylaminoimidazole-succinocarboxamide synthase: purC (BN42_20539).
- 1-(5'-Phosphoribosyl)-5-amino-4-(N-succinocarboxamide)-imidazole <=> 1-(5'-Phosphoribosyl)-5-amino-4-imidazolecarboxamide. 1-(5'-Phosphoribosyl)-5-amino-4-(N-succinocarboxamide)-imidazole <=> Fumarate + 1-(5'-Phosphoribosyl)-5-amino-4-imidazolecarboxamide (R04559, EC 4.3.2.2). Catalysed by adenylosuccinate lyase: BN42_20536.
- 1-(5'-Phosphoribosyl)-5-amino-4-imidazolecarboxamide <=> 1-(5'-Phosphoribosyl)-5-formamido-4-imidazolecarboxamide. 10-Formyltetrahydrofolate + 1-(5'-Phosphoribosyl)-5-amino-4-imidazolecarboxamide <=> Tetrahydrofolate + 1-(5'-Phosphoribosyl)-5-formamido-4-imidazolecarboxamide (R04560, EC 2.1.2.3). Catalysed by phosphoribosylaminoimidazolecarboxamide formyltransferase / IMP cyclohydrolase: purH.
- 5'-Phosphoribosylglycinamide <=> 5'-Phosphoribosyl-N-formylglycinamide. Formate + ATP + 5'-Phosphoribosylglycinamide <=> ADP + Orthophosphate + 5'-Phosphoribosyl-N-formylglycinamide (R06974, EC 6.3.1.21). Catalysed by phosphoribosylglycinamide formyltransferase 2: purT (BN42_20115).
- (2S,3S)-3-Hydroxy-2-methylbutanoyl-CoA <=> 2-Methylacetoacetyl-CoA. (2S,3S)-3-Hydroxy-2-methylbutanoyl-CoA + NAD+ <=> 2-Methylacetoacetyl-CoA + NADH + H+ (R04203, EC 1.1.1.35). Catalysed by 3-hydroxyacyl-CoA dehydrogenase / enoyl-CoA hydratase / 3-hydroxybutyryl-CoA epimerase: fadB.
- (2S,3S)-3-Hydroxy-2-methylbutanoyl-CoA <=> 2-Methylbut-2-enoyl-CoA. (2S,3S)-3-Hydroxy-2-methylbutanoyl-CoA <=> 2-Methylbut-2-enoyl-CoA + H2O (R04204, EC 4.2.1.17). Catalysed by enoyl-CoA hydratase: echA; 3-hydroxyacyl-CoA dehydrogenase / enoyl-CoA hydratase / 3-hydroxybutyryl-CoA epimerase: fadB.
- 2-Octaprenyl-6-methoxy-1,4-benzoquinone <=> 2-Octaprenyl-3-methyl-6-methoxy-1,4-benzoquinone. 2-Octaprenyl-6-methoxy-1,4-benzoquinone + S-Adenosyl-L-methionine <=> 2-Octaprenyl-3-methyl-6-methoxy-1,4-benzoquinone + S-Adenosyl-L-homocysteine (R04990). Catalysed by demethylmenaquinone methyltransferase / 2-methoxy-6-polyprenyl-1,4-benzoquinol methylase: ubiE.
- 1,7-Dimethylxanthine <=> 5-Acetylamino-6-formylamino-3-methyluracil (R07940, EC 2.3.1.5). Catalysed by arylamine N-acetyltransferase: nat (BN42_90063).
- dTDP-6-deoxy-beta-L-talose <=> dTDP-L-rhamnose (R10279, EC 5.1.3.25). Catalysed by dTDP-L-rhamnose 4-epimerase: galeE3 (BN42_20274).
- Very-long-chain acyl-CoA <=> Very-long-chain alpha-carboxyacyl-CoA. ATP + Very-long-chain acyl-CoA + HCO3- <=> ADP + Orthophosphate + Very-long-chain alpha-carboxyacyl-CoA (R13256, EC 6.4.1.-). Catalysed by acetyl-CoA/propionyl-CoA/long-chain acyl-CoA carboxylase, biotin carboxylase, biotin carboxyl carrier protein: accA; long-chain acyl-CoA carboxylase carboxyl transferase subunit: accD (BN42_90322); propionyl-CoA/long-chain acyl-CoA carboxylase carboxyl transferase subunit: accD; acyl-CoA carboxylase epsilon subunit: BN42_41339.
- Bilirubin <=> Biliverdin. Bilirubin + Oxidised coenzyme F420-(gamma-Glu)n <=> Biliverdin + Reduced coenzyme F420-(gamma-Glu)n (R12481, EC 1.3.98.-). Catalysed by F420H(2)-dependent biliverdin reductase: BN42_30385.
- Links Long-chain (3R)-3-hydroxyacyl-[acyl-carrier protein] and Long-chain trans-2-enoyl-[acyl-carrier protein]. Long-chain (3R)-3-hydroxyacyl-[acyl-carrier protein] <=> Long-chain trans-2-enoyl-[acyl-carrier protein] + H2O (R13260, EC 4.2.1.-). Catalysed by meromycolic acid (3R)-3-hydroxyacyl-[acyl-carrier protein] dehydratase HadA: BN42_20379; meromycolic acid (3R)-3-hydroxyacyl-[acyl-carrier protein] dehydratase HadB: BN42_20380.
- Links Very-long-chain (3R)-3-hydroxyacyl-[acyl-carrier protein] and Very-long-chain 3-oxoacyl-[acyl-carrier protein]. Very-long-chain (3R)-3-hydroxyacyl-[acyl-carrier protein] + NADP+ <=> Very-long-chain 3-oxoacyl-[acyl-carrier protein] + NADPH + H+ (R13263, EC 1.1.1.-). Catalysed by meromycolic acid 3-oxoacyl-[acyl-carrier protein] reductase: fabG.
- Links Very-long-chain (3R)-3-hydroxyacyl-[acyl-carrier protein] and Very-long-chain trans-2-enoyl-[acyl-carrier protein]. Very-long-chain (3R)-3-hydroxyacyl-[acyl-carrier protein] <=> Very-long-chain trans-2-enoyl-[acyl-carrier protein] + H2O (R13264, EC 4.2.1.-). Catalysed by meromycolic acid (3R)-3-hydroxyacyl-[acyl-carrier protein] dehydratase HadA: BN42_20379; meromycolic acid (3R)-3-hydroxyacyl-[acyl-carrier protein] dehydratase HadB: BN42_20380.
- Links Very-long-chain acyl-[acyl-carrier protein] and Very-long-chain trans-2-enoyl-[acyl-carrier protein]. Very-long-chain acyl-[acyl-carrier protein] + NAD+ <=> Very-long-chain trans-2-enoyl-[acyl-carrier protein] + NADH + H+ (R13265, EC 1.3.1.118). Catalysed by meromycolic acid enoyl-[acyl-carrier protein] reductase: inhA.
- Meromycolic acid <=> Meromycoloyl-[acp Pks13]. ATP + Meromycolic acid + Acyl-carrier protein <=> AMP + Diphosphate + Meromycoloyl-[acp Pks13] (R13274, EC 6.2.1.-). Catalysed by fatty acyl-AMP ligase FadD32: fadD (BN42_90324).
- Trehalose mycolic-beta-ketoester <=> Trehalose monomycolate. Trehalose monomycolate + NADP+ <=> Trehalose mycolic-beta-ketoester + NADPH + H+ (R13276). Catalysed by mycolic acid reductase: BN42_40467.
- Trehalose monomycolate <=> Trehalose dimycolate + alpha,alpha-Trehalose. 2 Trehalose monomycolate <=> alpha,alpha-Trehalose + Trehalose dimycolate (R13277, EC 2.3.1.122). Catalysed by diacylglycerol O-acyltransferase / trehalose O-mycolyltransferase / mycolyltransferase Ag85: fbpC, fbpB, fbpA.
- Trehalose dimycolate <=> Mycolic acid. Trehalose dimycolate + H2O <=> Mycolic acid + Trehalose monomycolate (R13279). Catalysed by trehalose dimycolate hydrolase: cut (BN42_50129).
- UDP-glucose <=> D-Glucose 1-phosphate. UTP + D-Glucose 1-phosphate <=> Diphosphate + UDP-glucose (R00289, EC 2.7.7.9). Catalysed by UTP--glucose-1-phosphate uridylyltransferase: galU (BN42_20815).
- UDP-glucose <=> Amylose. UDP-glucose + Amylose <=> UDP + Amylose (R00292, EC 2.4.1.11). Catalysed by glycogen synthase: BN42_41035.
- Sucrose <=> D-Fructose. Sucrose + H2O <=> D-Fructose + D-Glucose (R00801, EC 3.2.1.20). Catalysed by alpha-glucosidase: aglA (BN42_40420).
- UDP-glucose <=> alpha,alpha'-Trehalose 6-phosphate. UDP-glucose + alpha-D-Glucose 6-phosphate <=> UDP + alpha,alpha'-Trehalose 6-phosphate (R02737, EC 2.4.1.15). Catalysed by trehalose 6-phosphate synthase: otsA (BN42_50167).
- alpha,alpha'-Trehalose 6-phosphate <=> alpha,alpha-Trehalose. alpha,alpha'-Trehalose 6-phosphate + H2O <=> alpha,alpha-Trehalose + Orthophosphate (R02778, EC 3.1.3.12). Catalysed by trehalose 6-phosphate phosphatase: otsB (BN42_50032).
- (S)-3-Methyl-2-oxopentanoic acid + Enzyme N6-(lipoyl)lysine <=> [Dihydrolipoyllysine-residue (2-methylpropanoyl)transferase] S-(2-methylbutanoyl)dihydrolipoyllysine + CO2 (R04225, EC 1.2.4.4). Catalysed by 2-oxoisovalerate dehydrogenase E1 component subunit alpha: pdhA (BN42_40452); 2-oxoisovalerate dehydrogenase E1 component subunit beta: pdhB (BN42_40451).
- Prephytoene diphosphate <=> all-trans-Phytoene + Diphosphate (R07270, EC 2.5.1.32). Catalysed by 15-cis-phytoene synthase: phyA.
- Enzyme N6-(dihydrolipoyl)lysine + NAD+ <=> Enzyme N6-(lipoyl)lysine + NADH + H+ (R07618, EC 1.8.1.4). Catalysed by dihydrolipoyl dehydrogenase: lpd.
- Long-chain acyl-[acyl-carrier protein] + NAD+ <=> Long-chain trans-2-enoyl-[acyl-carrier protein] + NADH + H+ (R13261, EC 1.3.1.118). Catalysed by meromycolic acid enoyl-[acyl-carrier protein] reductase: inhA.

## Other genes on the map
- ppdK (BN42_20980): Putative pyruvate, phosphate dikinase PpdK [K01006; EC 2.7.9.1]
- fabH (BN42_20271): 3-oxoacyl-[acyl-carrier-protein] synthase III FabH (beta-ketoacyl-ACP synthase III) (KAS III) [K11608; EC 2.3.1.301]
- pks (BN42_90323): Polyketide synthase Pks13 (termination polyketide synthase) [K12437]

## Modules complete in this genome
- Valine/isoleucine biosynthesis, pyruvate => valine / 2-oxobutanoate => isoleucine (M00019)
- Cysteine biosynthesis, serine => cysteine (M00021)
- C10-C20 isoprenoid biosynthesis, bacteria (M00364)
- C10-C20 isoprenoid biosynthesis, archaea (M00365)
- Histidine biosynthesis, PRPP => histidine (M00026)
- Glyoxylate cycle (M00012)
- Pantothenate biosynthesis, valine/L-aspartate => pantothenate (M00119)
- Threonine biosynthesis, aspartate => homoserine => threonine (M00018)
- C5 isoprenoid biosynthesis, non-mevalonate pathway (M00096)
- Leucine biosynthesis, 2-oxoisovalerate => 2-oxoisocaproate (M00432)
- Siroheme biosynthesis, glutamyl-tRNA => siroheme (M00846)
- dTDP-L-Rha biosynthesis, Glc-1P => dTDP-L-Rha (M00793)
- Ergothioneine biosynthesis, bacteria, histidine => ergothioneine (M01062)
- Ornithine-ammonia cycle (M00978)
